One subsystem of 2047.689 (emmamglass/Bacterial_Pathogens_GENRE_Database), a genome-scale metabolic model of Rothia dentocariosa: 14 reactions and 14 genes.
The model file names no subsystems; reactions are grouped by the subsystem or pathway that their identifiers have in BiGG, VMH, KEGG or MetaCyc, so a group may be only a fragment of its pathway.
Identifiers like rdn:HMPREF0733_11884 are KEGG genes, often of other species, which seem to stand in for this genome's matching genes.

reaction | equation | compartment | EC | gene rule | PMID
6-phosphoglucose dehydrogenase | NADP + beta-D-Glucose 6-phosphate ⇌ 6-phospho-D-glucono-1-5-lactone + NADPH + H+ | cytosol | 1.1.1.49 | rdn:HMPREF0733_11884 | -
6-Phosphogluconolactonase | H2O + 6-phospho-D-glucono-1-5-lactone ⇌ H+ + 6-Phospho-D-gluconate | cytosol | 3.1.1.31 | rdn:HMPREF0733_11882 | -
Phosphogluconate Dehydrogenase (Decarboxylating) | 6-Phospho-D-gluconate + NADP ⇌ NADPH + CO2 + D-Ribulose5-phosphate | cytosol | 1.1.1.351, 1.1.1.44 | snu:SPNA45_01674 or rdn:HMPREF0733_12158 or mkr:MKOR_00050 | -
Erythrose-4-Phosphate Epimerase | D-Ribulose5-phosphate ⇌ D-Xylulose5-phosphate | cytosol | 5.1.3.1 | rdn:HMPREF0733_12174 | -
Transketolase | D-Xylulose5-phosphate + alpha-D-Ribose 5-phosphate ⇌ Sedoheptulose7-phosphate + Glyceraldehyde3-phosphate | cytosol | 2.2.1.1 | rdn:HMPREF0733_11886 | -
D-Fructose 6-phosphate:D-glyceraldehyde-3-phosphate glycolaldehyde transferase | D-Xylulose5-phosphate + D-Erythrose4-phosphate ⇌ Glyceraldehyde3-phosphate + 6-O-phosphonato-beta-D-fructofuranose | cytosol | 2.2.1.1 | rdn:HMPREF0733_11886 | -
Transaldolase | Glyceraldehyde3-phosphate + Sedoheptulose7-phosphate ⇌ D-fructose-6-phosphate + D-Erythrose4-phosphate | cytosol | 2.2.1.2 | rdn:HMPREF0733_11885 | -
5-phosphoribose isomerase | ribose-5-phosphate ⇌ D-Ribulose5-phosphate | cytosol | 5.3.1.6 | rdn:HMPREF0733_12100 | -
Phosphoglucomutase | Ribose 1-phosphate ⇌ alpha-D-Ribose 5-phosphate | cytosol | 5.4.2.2, 5.4.2.7 | stur:STURON_00823 | -
Ribokinase | D-Ribose + ATP ⇌ ADP + H+ + ribose-5-phosphate | cytosol | 2.7.1.15 | pvl:AOB99_08105 or mbj:KQ51_01759 | -
5-phosphoribose pyrophosphorylase | ATP + ribose-5-phosphate ⇌ AMP + H+ + PRPP | cytosol | 2.7.6.1 | rdn:HMPREF0733_11414 | -
Deoxyribokinase | deoxyribose-5-phosphate + ADP + H+ ⇌ Thyminose + ATP | cytosol | 2.7.1.15 | pvl:AOB99_08105 or mbj:KQ51_01759 | -
beta-D-Glucose:NADP+ 1-oxoreductase | NADP + beta-D-Glucose ⇌ Gluconolactone + NADPH + H+ | cytosol | 1.1.1.119, 1.1.1.47 | rxy:Rxyl_0551 | -
beta-D-Glucose:NAD+ 1-oxoreductase | NAD + beta-D-Glucose ⇌ NADH + H+ + Gluconolactone | cytosol | 1.1.1.118, 1.1.1.47 | rxy:Rxyl_0551 | -

Subsystem: Pentose phosphate pathway